One subsystem of 140.38 (emmamglass/ProbioticsAndWomensHealth), a genome-scale metabolic model of Borrelia hermsii: 9 reactions and 8 genes.
The model file names no subsystems; reactions are grouped by the subsystem or pathway that their identifiers have in BiGG, VMH, KEGG or MetaCyc, so a group may be only a fragment of its pathway.
Identifiers like bhr:BH0687 are KEGG genes, often of other species, which seem to stand in for this genome's matching genes.

1. Atp:(R)-5-Phosphomevalonate Phosphotransferase, EC 2.7.4.2
   5-phosphomevalonate + ATP + H+ ⇌ 5-diphosphomevalonate + ADP  (cytosol)
   Genes: bhr:BH0687

2. Atp:(R)-5-Diphosphomevalonate Carboxy-Lyase (Adding Atp; Isopentenyl-Diphosphate-Forming), EC 4.1.1.33
   5-diphosphomevalonate + ATP → Isopentenyldiphosphate + ADP + Phosphate + CO2  (cytosol)
   Genes: bhr:BH0686

3. Di-Trans,Poly-Cis-Decaprenyl-Diphosphate:Isopentenyl-Diphosphate, EC 2.5.1.31
   trans,trans,cis-Geranylgeranyl diphosphate + 7 Isopentenyldiphosphate → Bactoprenyl diphosphate + 7 PPi + 7 H+  (cytosol)
   Genes: bhr:BH0120

4. Isopentenylpyrophosphate Isomerase, EC 5.3.3.2
   Isopentenyldiphosphate ⇌ DMAPP  (cytosol)
   Genes: bhi:L283_03430

5. (2E,6E)-Farnesyl-Diphosphate:Isopentenyl-Diphosphate Farnesyltranstransferase (Adding 5 Isopentenyl Units), EC 2.5.1.90
   Farnesyldiphosphate + 5 Isopentenyldiphosphate → Farnesylfarnesylgeraniol + 5 PPi + 5 H+  (cytosol)
   Genes: bhr:BH0314

6. (E)-4-hydroxy-3-methylbut-2-en-1-yl-diphosphate:oxidized ferredoxin, EC 1.17.7.1
   2-C-methyl-D-erythritol2-4-cyclodiphosphate + 2 Reducedferredoxin + 2 H+ ⇌ 2 Oxidizedferredoxin + H2O + 1-Hydroxy-2-methyl-2-butenyl 4-diphosphate  (cytosol)
   Genes: azz:DEW08_08080

7. (E)-4-hydroxy-3-methylbut-2-en-1-yl diphosphate reductase, EC 1.17.1.2
   NADH + H+ + 1-Hydroxy-2-methyl-2-butenyl 4-diphosphate → H2O + NAD + DMAPP  (cytosol)
   Genes: mthz:MOTHA_c14000

8. (E)-4-hydroxy-3-methylbut-2-en-1-yl diphosphate reductase, EC 1.17.1.2
   NADPH + H+ + 1-Hydroxy-2-methyl-2-butenyl 4-diphosphate → NADP + Isopentenyldiphosphate + H2O  (cytosol)
   Genes: mthz:MOTHA_c14000

9. Hydroxymethylglutaryl-Coa Reductase, EC 1.1.1.88
   Mevalonic acid + 2 NAD + CoA ⇌ HMG-CoA + 2 NADH + 2 H+  (cytosol)
   Genes: bhi:L283_03435

Genes: mthz:MOTHA_c14000, bhr:BH0687, bhr:BH0120, bhi:L283_03430, bhr:BH0314, azz:DEW08_08080, bhr:BH0686, bhi:L283_03435

Subsystem: Terpenoid backbone biosynthesis